One subsystem of NCI_ADR_RES_Zielinski_2017_core (PhysiCelldFBA/dfba_sbml_models), a genome-scale metabolic model of Homo sapiens: 21 reactions and 22 genes.
The model file names no subsystems; reactions are grouped by the subsystem or pathway that their identifiers have in BiGG, VMH, KEGG or MetaCyc, so a group may be only a fragment of its pathway.

1. isoleucine transaminase, EC 2.6.1.42
   2-Oxoglutarate + L-Isoleucine ⇌ (S)-3-Methyl-2-oxopentanoate + L-Glutamate  (cytosol)
   Genes: BCAT1

2. leucine transaminase, EC 2.6.1.42, 2.6.1.6, 2.6.1.67
   2-Oxoglutarate + L-Leucine ⇌ 4-Methyl-2-oxopentanoate + L-Glutamate  (cytosol)
   Genes: BCAT1

3. valine transaminase, EC 2.6.1.42, 2.6.1.6
   2-Oxoglutarate + L-Valine ⇌ 3-Methyl-2-oxobutanoate + L-Glutamate  (cytosol)
   Genes: BCAT1

4. 2-oxoisovalerate dehydrogenase (acylating; 4-methyl-2-oxopentaoate), mitochondrial, EC 1.2.1, 1.2.1.25
   4-Methyl-2-oxopentanoate + Coenzyme A + Nicotinamide adenine dinucleotide → CO2 + Isovaleryl-CoA + Nicotinamide adenine dinucleotide - reduced  (mitochondrion)
   Genes: (BCKDHA and BCKDHB and DBT and DLD) or (BCKDHA and BCKDHB and DBT and DLD)

5. acyl-CoA dehydrogenase (isovaleryl-CoA), mitochondrial, EC 1.3.8.4, 1.3.8.7, 1.3.99.10
   Flavin adenine dinucleotide oxidized + Isovaleryl-CoA → 3-Methylbut-2-enoyl-CoA + Flavin adenine dinucleotide reduced  (mitochondrion)
   Genes: IVD

6. methylcrotonoyl-CoA carboxylase, mitochondrial, EC 6.4.1.4
   3-Methylbut-2-enoyl-CoA + ATP + Bicarbonate ⇌ 3-Methylglutaconyl-CoA + ADP + H+ + Phosphate  (mitochondrion)
   Genes: MCCC1 and MCCC2

7. methylglutaconyl-CoA hydratase (reversible), mitochondrial, EC 4.2.1.18
   3-Methylglutaconyl-CoA + H2O ⇌ Hydroxymethylglutaryl-CoA  (mitochondrion)
   Genes: AUH

8. 2-oxoisovalerate dehydrogenase (acylating; 3-methyl-2-oxobutanoate), mitochondrial, EC 1.2.1.25
   3-Methyl-2-oxobutanoate + Coenzyme A + Nicotinamide adenine dinucleotide → CO2 + Isobutyryl-CoA + Nicotinamide adenine dinucleotide - reduced  (mitochondrion)
   Genes: (BCKDHA and BCKDHB and DBT and DLD) or (BCKDHA and BCKDHB and DBT and DLD)

9. acyl-CoA dehydrogenase (isobutyryl-CoA), mitochondrial, EC 1.3.8, 1.3.99.3
   Flavin adenine dinucleotide oxidized + Isobutyryl-CoA → 2-Methylprop-2-enoyl-CoA + Flavin adenine dinucleotide reduced  (mitochondrion)
   Genes: ACADM or ACAD8

10. 3-hydroxyacyl-CoA dehydratase (3-hydroxyisobutyryl-CoA) (mitochondria), EC 4.2.1.17
   2-Methylprop-2-enoyl-CoA + H2O ⇌ (S)-3-Hydroxyisobutyryl-CoA  (mitochondrion)
   Genes: ECHS1 or (HADHA and HADHB)

11. 3-hydroxyisobutyryl-CoA hydrolase, mitochondrial, EC 3.1.2.4
   (S)-3-Hydroxyisobutyryl-CoA + H2O → 3-Hydroxy-2-methylpropanoate + Coenzyme A + H+  (mitochondrion)

12. 3-hydroxyisobutyrate dehydrogenase, mitochondrial, EC 1.1.1.31
   3-Hydroxy-2-methylpropanoate + Nicotinamide adenine dinucleotide ⇌ 2-Methyl-3-oxopropanoate + H+ + Nicotinamide adenine dinucleotide - reduced  (mitochondrion)
   Genes: HIBADH

13. malonate-semialdehyde dehydrogenase (acetylating), mitochondrial, EC 1.2.1.18
   2-Methyl-3-oxopropanoate + Coenzyme A + Nicotinamide adenine dinucleotide → H+ + (R)-Methylmalonyl-CoA + Nicotinamide adenine dinucleotide - reduced  (mitochondrion)

14. methylmalonyl-CoA epimerase/racemase, EC 5.1.99.1
   (R)-Methylmalonyl-CoA ⇌ (S)-Methylmalonyl-CoA  (mitochondrion)
   Genes: MCEE

15. methylmalonyl-CoA mutase, EC 5.4.99.2
   (R)-Methylmalonyl-CoA ⇌ Succinyl-CoA  (mitochondrion)
   Genes: MMUT

16. 2-oxoisovalerate dehydrogenase (acylating; 3-methyl-2-oxopentanoate), mitochondrial, EC 1.2.1, 1.2.1.25
   (S)-3-Methyl-2-oxopentanoate + Coenzyme A + Nicotinamide adenine dinucleotide → 2-Methylbutanoyl-CoA + CO2 + Nicotinamide adenine dinucleotide - reduced  (mitochondrion)
   Genes: (BCKDHA and BCKDHB and DBT and DLD) or (BCKDHA and BCKDHB and DBT and DLD)

17. acyl-CoA dehydrogenase (2-methylbutanoyl-CoA), mitochondrial, EC 1.3.99.3
   2-Methylbutanoyl-CoA + Flavin adenine dinucleotide oxidized → trans-2-Methylbut-2-enoyl-CoA + Flavin adenine dinucleotide reduced  (mitochondrion)
   Genes: ACADSB or ACADM

18. 2-Methylprop-2-enoyl-CoA (2-Methylbut-2-enoyl-CoA), mitochondrial, EC 4.2.1.17
   trans-2-Methylbut-2-enoyl-CoA + H2O ⇌ (S)-3-Hydroxy-2-methylbutyryl-CoA  (mitochondrion)
   Genes: ECHS1 or (HADHA and HADHB)

19. 3-hydroxyacyl-CoA dehydrogenase (2-Methylacetoacetyl-CoA), mitochondrial, EC 1.1.1.178, 1.1.1.35
   (S)-3-Hydroxy-2-methylbutyryl-CoA + Nicotinamide adenine dinucleotide ⇌ 2-Methyl-3-acetoacetyl-CoA + H+ + Nicotinamide adenine dinucleotide - reduced  (mitochondrion)
   Genes: HSD17B10

20. acetyl-CoA C-acetyltransferase, mitochondrial, EC 2.3.1.16, 2.3.1.9
   2-Methyl-3-acetoacetyl-CoA + Coenzyme A ⇌ Acetyl-CoA + Propanoyl-CoA  (mitochondrion)
   Genes: ACAT1

21. Propionyl-CoA carboxylase, mitochondrial, EC 6.4.1.3
   ATP + Bicarbonate + Propanoyl-CoA → ADP + H+ + (S)-Methylmalonyl-CoA + Phosphate  (mitochondrion)
   Genes: PCCA and PCCB

Subsystem: Valine, leucine, and isoleucine metabolism